One subsystem of model (cdalldorf/coralme), a genome-scale metabolic model of an organism or community that the file does not name: 4 reactions and 5 genes.
The model file names no subsystems; reactions are grouped by the subsystem or pathway that their identifiers have in BiGG, VMH, KEGG or MetaCyc, so a group may be only a fragment of its pathway.

reaction | equation | compartment | EC | gene rule | PMID
Precorrin 3A + Oxygen <=> Precorrin 3B (NAD) | 2 H+ + NADH + O2 + Precorrin 3 A => H2O + NAD+ + Precorrin 3B | cytosol | 1.14.13.83 | G_PA14_26485 | -
Hydrogenobyrinic acid a c diamide synthase  glutamine hydrolysing | 2 ATP + 2 L-Glutamine + H2O + Hydrogenobyrinate => 2 ADP + 2 L-Glutamate + 2 H+ + Hydrogenobyrinate a,c diamide + Diphosphate | cytosol | 6.3.5.11, 6.3.5.9 | G_PA14_47760 | -
Cobaltochelatase | ATP + Co2+ + H2O + Hydrogenobyrinate a,c diamide => ADP + Cob(II)yrinate a,c diamide + 2 H+ + Phosphate | cytosol | 6.6.1.2 | G_PA14_25970 or G_PA14_39640 | -
Cobalamin biosynthesis | Reduced FMN + H2O + O2 => 5,6-Dimethylbenzimidazole + 1,2-Dioxopropanoic acid + D-Erythrose 4-phosphate + Urea | cytosol | 1.13.11.79 | G_PA14_47750 | -

Genes: G_PA14_26485, G_PA14_47760, G_PA14_25970, G_PA14_39640, G_PA14_47750

Subsystem: Cofactor and Prosthetic Group Biosynthesis, Porphyrin and Chlorophyll Metabolism